Cardiolipin Biosynthesis CL(12:0/16:0/18:2(9Z,11Z)/i-19:0) (PW266875)

Organism: Mus musculus
Category: Metabolic
Propagated by homology from PW192383

Summary:
Cardiolipin (CL) is an important component of the inner mitochondrial membrane where it constitutes about 20% of the total lipid composition. It is essential for the optimal function of numerous enzymes that are involved in mitochondrial energy metabolism (Wikipedia). Cardiolipin biosynthesis occurs mainly in the mitochondria, but there also exists an alternative synthesis route for CDP-diacylglycerol that takes place in the endoplasmic reticulum. This second route may supplement this pathway. All membrane-localized enzymes are coloured dark green in the image. First, dihydroxyacetone phosphate (or glycerone phosphate) from glycolysis is used by the cytosolic enzyme glycerol-3-phosphate dehydrogenase [NAD(+)] to synthesize sn-glycerol 3-phosphate. Second, the mitochondrial outer membrane enzyme glycerol-3-phosphate acyltransferase esterifies an acyl-group to the sn-1 position of sn-glycerol 3-phosphate to form 1-acyl-sn-glycerol 3-phosphate (lysophosphatidic acid or LPA). Third, the enzyme 1-acyl-sn-glycerol-3-phosphate acyltransferase converts LPA into phosphatidic acid (PA or 1,2-diacyl-sn-glycerol 3-phosphate) by esterifying an acyl-group to the sn-2 position of the glycerol backbone. PA is then transferred to the inner mitochondrial membrane to continue cardiolipin synthesis. Fourth, magnesium-dependent phosphatidate cytidylyltransferase catalyzes the conversion of PA into CDP-diacylglycerol. Fifth, CDP-diacylglycerol--glycerol-3-phosphate 3-phosphatidyltransferase synthesizes phosphatidylglycerophosphate (PGP). Sixth, phosphatidylglycerophosphatase and protein-tyrosine phosphatase dephosphorylates PGP to form phosphatidylglycerol (PG). Last, cardiolipin synthase catalyzes the synthesis of cardiolipin by transferring a phosphatidyl group from a second CDP-diacylglycerol to PG. It requires a divalent metal cation cofactor.

Reactions among these elements:
1. Dihydroxyacetone phosphate + NADH => Glycerol 3-phosphate + NAD; catalysed by Glycerol-3-phosphate dehydrogenase [NAD(+)], cytoplasmic (Gpd1)
2. Lauroyl-CoA + Glycerol 3-phosphate => Coenzyme A + LysoPA(12:0/0:0); catalysed by Glycerol-3-phosphate acyltransferase (Gpam), glycerol-3-phosphate acyltransferase

Proteins:
Glycerol-3-phosphate dehydrogenase [NAD(+)], cytoplasmic (Gpd1, P13707); Glycerol-3-phosphate dehydrogenase [NAD(+)], cytoplasmic (Gpd1, Q5DTS5); 1-Acyl-sn-glycerol-3-phosphate acyltransferase epsilon (Agpat5, Q9D1E8); 1-acyl-sn-glycerol-3-phosphate acyltransferase epsilon (Agpat5, Q8CGN6); Phosphatidate cytidylyltransferase 2 (Cds2, Q99L43); Phosphatidate cytidylyltransferase 2 (Cds2, Q6NSU1); CDP-diacylglycerol--glycerol-3-phosphate 3-phosphatidyltransferase, mitochondrial (Pgs1, Q8BHF7); CDP-diacylglycerol--glycerol-3-phosphate 3-phosphatidyltransferase, mitochondrial (Pgs1, Q8R4R7); Phosphatidylglycerophosphatase and protein-tyrosine phosphatase 1 (Ptpmt1, Q66GT5); Phosphatidylglycerophosphatase and protein-tyrosine phosphatase 1 (Ptpmt1, Q9D622); Glycerol-3-phosphate acyltransferase; Cardiolipin synthase

Genes in the diagram:
Gpam, Crls1

Metabolites:
CDP-DG(12:0/16:0); CDP-DG(18:2(9Z,11Z)/i-19:0); Coenzyme A; Cytidine monophosphate; Cytidine triphosphate; Dihydroxyacetone phosphate; Glycerol 3-phosphate; Hydrogen Ion; Lauroyl-CoA; LysoPA(12:0/0:0); NAD; NADH; PA(12:0/16:0); PG(16:0/16:0); PGP(12:0/16:0); Phosphate; Pyrophosphate; Water